Transport, Inner Membrane in an organism or community that the file does not name (part 1 of 2)
Subsystem of SRR9275155.asm1 (Gibbons-Lab/2021_microbiome_course_data), a genome-scale metabolic model of an organism or community that the file does not name. It holds 221 reactions and 76 genes.
The model file names no subsystems; reactions are grouped by the subsystem or pathway that their identifiers have in BiGG, VMH, KEGG or MetaCyc, so a group may be only a fragment of its pathway.

1. 1,2 diacylglycerol transport via flipping (periplasm to cytoplasm, n-C12:0) (12DGR120tipp)
   1,2-Diacyl-sn-glycerol (didodecanoyl, n-C12:0) [periplasm] -> 1,2-Diacyl-sn-glycerol (didodecanoyl, n-C12:0) [cytosol]

2. 1,2 diacylglycerol transport via flipping (periplasm to cytoplasm, n-C14:0) (12DGR140tipp)
   1,2-Diacyl-sn-glycerol (ditetradecanoyl, n-C14:0) [periplasm] -> 1,2-Diacyl-sn-glycerol (ditetradecanoyl, n-C14:0) [cytosol]

3. 1,2 diacylglycerol transport via flipping (periplasm to cytoplasm, n-C14:1) (12DGR141tipp)
   1,2-Diacyl-sn-glycerol (ditetradec-7-enoyl, n-C14:1) [periplasm] -> 1,2-Diacyl-sn-glycerol (ditetradec-7-enoyl, n-C14:1) [cytosol]

4. 1,2 diacylglycerol transport via flipping (periplasm to cytoplasm, n-C16:0) (12DGR160tipp)
   1,2-Diacyl-sn-glycerol (dihexadecanoyl, n-C16:0) [periplasm] -> 1,2-Diacyl-sn-glycerol (dihexadecanoyl, n-C16:0) [cytosol]

5. 1,2 diacylglycerol transport via flipping (periplasm to cytoplasm, n-C16:1) (12DGR161tipp)
   1,2-Diacyl-sn-glycerol (dihexadec-9-enoyl, n-C16:1) [periplasm] -> 1,2-Diacyl-sn-glycerol (dihexadec-9-enoyl, n-C16:1) [cytosol]

6. 1,2 diacylglycerol transport via flipping (periplasm to cytoplasm, n-C18:0) (12DGR180tipp)
   1,2-Diacyl-sn-glycerol (dioctadecanoyl, n-C18:0) [periplasm] -> 1,2-Diacyl-sn-glycerol (dioctadecanoyl, n-C18:0) [cytosol]

7. 1,2 diacylglycerol transport via flipping (periplasm to cytoplasm, n-C18:1) (12DGR181tipp)
   1,2-Diacyl-sn-glycerol (dioctadec-11-enoyl, n-C18:1) [periplasm] -> 1,2-Diacyl-sn-glycerol (dioctadec-11-enoyl, n-C18:1) [cytosol]

8. 2 5 diketo D gluconate transport via proton symport  reversible  periplasm (25DKGLCNt2rpp)
   2,5-diketo-D-gluconate [periplasm] + H+ [periplasm] -> 2,5-diketo-D-gluconate [cytosol] + H+ [cytosol]

9. 2-Acyl-sn-glycero-3-phosphatidate (n-C14:1) transporter via facilitated diffusion (periplasm) (2AGPA141tipp)
   2-tetradec-7-enoyl-sn-glycerol 3-phosphate [periplasm] -> 2-tetradec-7-enoyl-sn-glycerol 3-phosphate [cytosol]

10. 2-Acyl-sn-glycero-3-phosphoethanolamine (n-C12:0) transporter via facilitated diffusion (periplasm) (2AGPE120tipp)
   2-Acyl-sn-glycero-3-phosphoethanolamine (n-C12:0) [periplasm] -> 2-Acyl-sn-glycero-3-phosphoethanolamine (n-C12:0) [cytosol]

11. 2-Acyl-sn-glycero-3-phosphoethanolamine (n-C14:0) transporter via facilitated diffusion (periplasm) (2AGPE140tipp)
   2-Acyl-sn-glycero-3-phosphoethanolamine (n-C14:0) [periplasm] -> 2-Acyl-sn-glycero-3-phosphoethanolamine (n-C14:0) [cytosol]

12. 2-Acyl-sn-glycero-3-phosphoethanolamine (n-C14:1) transporter via facilitated diffusion (periplasm) (2AGPE141tipp)
   2-Acyl-sn-glycero-3-phosphoethanolamine (n-C14:1) [periplasm] -> 2-Acyl-sn-glycero-3-phosphoethanolamine (n-C14:1) [cytosol]

13. 2-Acyl-sn-glycero-3-phosphoethanolamine (n-C16:0) transporter via facilitated diffusion (periplasm) (2AGPE160tipp)
   2-Acyl-sn-glycero-3-phosphoethanolamine (n-C16:0) [periplasm] -> 2-Acyl-sn-glycero-3-phosphoethanolamine (n-C16:0) [cytosol]

14. 2-Acyl-sn-glycero-3-phosphoethanolamine (n-C16:1) transporter via facilitated diffusion (periplasm) (2AGPE161tipp)
   2-Acyl-sn-glycero-3-phosphoethanolamine (n-C16:1) [periplasm] -> 2-Acyl-sn-glycero-3-phosphoethanolamine (n-C16:1) [cytosol]

15. 2-Acyl-sn-glycero-3-phosphoethanolamine (n-C18:0) transporter via facilitated diffusion (periplasm) (2AGPE180tipp)
   2-Acyl-sn-glycero-3-phosphoethanolamine (n-C18:0) [periplasm] -> 2-Acyl-sn-glycero-3-phosphoethanolamine (n-C18:0) [cytosol]

16. 2-Acyl-sn-glycero-3-phosphoethanolamine (n-C18:1) transporter via facilitated diffusion (periplasm) (2AGPE181tipp)
   2-Acyl-sn-glycero-3-phosphoethanolamine (n-C18:1) [periplasm] -> 2-Acyl-sn-glycero-3-phosphoethanolamine (n-C18:1) [cytosol]

17. 2-Acyl-sn-glycero-3-phosphoglycerol (n-C12:0) transporter via facilitated diffusion (periplasm) (2AGPG120tipp)
   2-Acyl-sn-glycero-3-phosphoglycerol (n-C12:0) [periplasm] -> 2-Acyl-sn-glycero-3-phosphoglycerol (n-C12:0) [cytosol]

18. 2-Acyl-sn-glycero-3-phosphoglycerol (n-C14:0) transporter via facilitated diffusion (periplasm) (2AGPG140tipp)
   2-Acyl-sn-glycero-3-phosphoglycerol (n-C14:0) [periplasm] -> 2-Acyl-sn-glycero-3-phosphoglycerol (n-C14:0) [cytosol]

19. 2-Acyl-sn-glycero-3-phosphoglycerol (n-C14:1) transporter via facilitated diffusion (periplasm) (2AGPG141tipp)
   2-Acyl-sn-glycero-3-phosphoglycerol (n-C14:1) [periplasm] -> 2-Acyl-sn-glycero-3-phosphoglycerol (n-C14:1) [cytosol]

20. 2-Acyl-sn-glycero-3-phosphoglycerol (n-C16:0) transporter via facilitated diffusion (periplasm) (2AGPG160tipp)
   2-Acyl-sn-glycero-3-phosphoglycerol (n-C16:0) [periplasm] -> 2-Acyl-sn-glycero-3-phosphoglycerol (n-C16:0) [cytosol]

21. 2-Acyl-sn-glycero-3-phosphoglycerol (n-C16:1) transporter via facilitated diffusion (periplasm) (2AGPG161tipp)
   2-Acyl-sn-glycero-3-phosphoglycerol (n-C16:1) [periplasm] -> 2-Acyl-sn-glycero-3-phosphoglycerol (n-C16:1) [cytosol]

22. 2-Acyl-sn-glycero-3-phosphoglycerol (n-C18:0) transporter via facilitated diffusion (periplasm) (2AGPG180tipp)
   2-Acyl-sn-glycero-3-phosphoglycerol (n-C18:0) [periplasm] -> 2-Acyl-sn-glycero-3-phosphoglycerol (n-C18:0) [cytosol]

23. 2-Acyl-sn-glycero-3-phosphoglycerol (n-C18:1) transporter via facilitated diffusion (periplasm) (2AGPG181tipp)
   2-Acyl-sn-glycero-3-phosphoglycerol (n-C18:1) [periplasm] -> 2-Acyl-sn-glycero-3-phosphoglycerol (n-C18:1) [cytosol]

24. 2 ketogluconate transporter (2DHGLCNkt_tpp)
   2-Dehydro-D-gluconate [periplasm] + H+ [periplasm] -> 2-Dehydro-D-gluconate [cytosol] + H+ [cytosol]

25. 4-hydroxybenzoate transport out via antiporter (4HBZt3pp)
   4-Hydroxybenzoate [cytosol] + H+ [periplasm] -> 4-Hydroxybenzoate [periplasm] + H+ [cytosol]
   Genes: k141_150_20

26. 4 Oxopentanoate transport via Na symport (4OXPTNtpp)
   4 Oxopentanoate [periplasm] + Sodium [periplasm] -> 4 Oxopentanoate [cytosol] + Sodium [cytosol]

27. Acetaldehyde reversible transport (periplasm) (ACALDtpp)
   Acetaldehyde [periplasm] <-> Acetaldehyde [cytosol]
   Genes: none (spontaneous)

28. N-Acetyl-D-glucosamine transport via PEP:Pyr PTS  (periplasm) (ACGAptspp)
   N-Acetyl-D-glucosamine [periplasm] + Phosphoenolpyruvate [cytosol] -> N-Acetyl-D-glucosamine 6-phosphate [cytosol] + Pyruvate [cytosol]
   Genes: k141_75_3

29. Acetate transport out via proton symport (periplasm) (ACt2ipp)
   Acetate [periplasm] + H+ [periplasm] -> Acetate [cytosol] + H+ [cytosol]

30. Adenine transport via proton symport (reversible) (periplasm) (ADEt2rpp)
   Adenine [periplasm] + H+ [periplasm] -> Adenine [cytosol] + H+ [cytosol]
   Genes: k141_72_4

31. Adenosine transport in via proton symport (periplasm) (ADNt2pp)
   Adenosine [periplasm] + H+ [periplasm] -> Adenosine [cytosol] + H+ [cytosol]
   Genes: k141_129_40

32. AEP transport via ABC system periplasm (AEPabcpp)
   2-Aminoethylphosphonate [periplasm] + ATP [cytosol] + H2O [cytosol] -> 2-Aminoethylphosphonate [cytosol] + ADP [cytosol] + H+ [cytosol] + Phosphate [cytosol]
   Genes: k141_50_84

33. L-alanine transport via ABC system (periplasm) (ALAabcpp)
   L-Alanine [periplasm] + ATP [cytosol] + H2O [cytosol] -> ADP [cytosol] + L-Alanine [cytosol] + H+ [cytosol] + Phosphate [cytosol]
   Genes: k141_50_82 or (k141_48_26 and k141_50_82)

34. L-alanine transport in via sodium symport (periplasm) (ALAt4pp)
   L-Alanine [periplasm] + Sodium [periplasm] -> L-Alanine [cytosol] + Sodium [cytosol]
   Genes: k141_104_8

35. Ampicilin transport  periplasm (APCtpp)
   Ampicillin [periplasm] -> Ampicillin [cytosol]

36. L-arabinose transport via ABC system (periplasm) (ARBabcpp), EC 3.6.3.17
   L-Arabinose [periplasm] + ATP [cytosol] + H2O [cytosol] -> ADP [cytosol] + L-Arabinose [cytosol] + H+ [cytosol] + Phosphate [cytosol]
   Genes: k141_155_60

37. L-arabinose transport via proton symport (periplasm) (ARBt2rpp)
   L-Arabinose [periplasm] + H+ [periplasm] -> L-Arabinose [cytosol] + H+ [cytosol]
   Genes: k141_95_20

38. L-arginine transport via ABC system (periplasm) (ARGabcpp), EC 3.6.3.21
   L-Arginine [periplasm] + ATP [cytosol] + H2O [cytosol] -> ADP [cytosol] + L-Arginine [cytosol] + H+ [cytosol] + Phosphate [cytosol]
   Genes: k141_103_11 or k141_129_36 or k141_50_84

39. Arsenate reversible transport via symport (periplasm) (ASO4rt2rpp)
   Arsenate [periplasm] + H+ [periplasm] -> Arsenate [cytosol] + H+ [cytosol]
   Genes: k141_139_34

40. L-aspartate transport via ABC system (periplasm) (ASPabcpp), EC 3.6.3.21
   L-Aspartate [periplasm] + ATP [cytosol] + H2O [cytosol] -> ADP [cytosol] + L-Aspartate [cytosol] + H+ [cytosol] + Phosphate [cytosol]
   Genes: k141_103_11 or k141_48_26 or k141_50_84

41. L-aspartate uptake via facillitated diffusion (ASPtpp)
   L-Aspartate [periplasm] <-> L-Aspartate [cytosol]
   Genes: k141_47_40

42. Succinate:aspartate antiporter (periplasm) (SUCASPtpp)
   L-Aspartate [periplasm] + Succinate [cytosol] <-> L-Aspartate [cytosol] + Succinate [periplasm]
   Genes: k141_139_115

43. Succinate transport via diffusion in (periplasm) (SUCCt1pp)
   Succinate [periplasm] <-> Succinate [cytosol]
   Genes: k141_47_40

44. Succinate:fumarate antiporter (periplasm) (SUCFUMtpp)
   Fumarate [periplasm] + Succinate [cytosol] <-> Fumarate [cytosol] + Succinate [periplasm]
   Genes: k141_139_115

45. Fumarate transport via diffusion in (periplasm) (FUMt1pp)
   Fumarate [periplasm] <-> Fumarate [cytosol]
   Genes: k141_47_40

46. Succintate transport via proton symport (3 H) (periplasm) (SUCCt2_3pp)
   3 H+ [periplasm] + Succinate [periplasm] -> 3 H+ [cytosol] + Succinate [cytosol]
   Genes: k141_139_115

47. Succinate:malate antiporter (periplasm) (SUCMALtpp)
   L-Malate [periplasm] + Succinate [cytosol] <-> L-Malate [cytosol] + Succinate [periplasm]
   Genes: k141_139_115

48. Succinate:D-tartrate antiporter (periplasm) (SUCTARTtpp)
   Succinate [cytosol] + D-tartrate [periplasm] <-> Succinate [periplasm] + D-tartrate [cytosol]
   Genes: k141_139_115

49. D Tartrate facilitated transport periplasm (TARTRDtpp)
   D-tartrate [periplasm] <-> D-tartrate [cytosol]
   Genes: k141_123_72

50. L-asparate transport via proton symport (3 H) (periplasm) (ASPt2_3pp)
   L-Aspartate [periplasm] + 3 H+ [periplasm] -> L-Aspartate [cytosol] + 3 H+ [cytosol]
   Genes: k141_139_115

51. Benzoate transport in via proton symport (periplasm) (BZt1pp)
   Benzoate [periplasm] + H+ [periplasm] -> Benzoate [cytosol] + H+ [cytosol]

52. Calcium transport via ABC system (periplasm) (CA2abcpp), EC 3.6.3.8
   ATP [cytosol] + Calcium [periplasm] + H2O [cytosol] -> ADP [cytosol] + Calcium [cytosol] + H+ [cytosol] + Phosphate [cytosol]
   Genes: k141_83_27

53. L-Cysteinylglycine (Cys-Gly) transport via ABC system (periplasm) (CGLYabcpp)
   ATP [cytosol] + Cys Gly [periplasm] + H2O [cytosol] -> ADP [cytosol] + Cys Gly [cytosol] + H+ [cytosol] + Phosphate [cytosol]

54. Choline transport via ABC system (periplasm) (CHLabcpp)
   ATP [cytosol] + Choline [periplasm] + H2O [cytosol] -> ADP [cytosol] + Choline [cytosol] + H+ [cytosol] + Phosphate [cytosol]
   Genes: k141_17_34 or (k141_17_33 and k141_17_34)

55. Chloramphenicol transport via diffusion  periplasm to cytosol (CMt2ppi)
   Chloramphenicol [periplasm] -> Chloramphenicol [cytosol]

56. CO2 transporter via diffusion (periplasm) (CO2tpp)
   CO2 [periplasm] <-> CO2 [cytosol]
   Genes: none (spontaneous)

57. L-carnitine transport via ABC system (periplasm) (CRNabcpp)
   ATP [cytosol] + L-Carnitine [periplasm] + H2O [cytosol] -> ADP [cytosol] + L-Carnitine [cytosol] + H+ [cytosol] + Phosphate [cytosol]
   Genes: k141_17_34 or (k141_17_33 and k141_17_34)

58. Crotonobetaine transport via ABC system (periplasm) (CTBTabcpp)
   ATP [cytosol] + Crotonobetaine [periplasm] + H2O [cytosol] -> ADP [cytosol] + Crotonobetaine [cytosol] + H+ [cytosol] + Phosphate [cytosol]
   Genes: k141_17_33 and k141_17_34

59. Cronobetaine outward transport (H+ antiport) (CTBTt2rpp)
   Crotonobetaine [periplasm] + H+ [periplasm] <-> Crotonobetaine [cytosol] + H+ [cytosol]

60. Copper transport via ABC system (periplasm) (CUabcpp), EC 3.6.3.4
   ATP [cytosol] + Copper [periplasm] + H2O [cytosol] -> ADP [cytosol] + Copper [cytosol] + H+ [cytosol] + Phosphate [cytosol]
   Genes: k141_111_59 or k141_47_73

61. Cytidine transport in via proton symport (periplasm) (CYTDt2pp)
   Cytidine [periplasm] + H+ [periplasm] -> Cytidine [cytosol] + H+ [cytosol]
   Genes: k141_129_40

62. Co transport via diffusion (periplasm to cytosol) (Cotpp)
   Carbon monoxide [periplasm] <-> Carbon monoxide [cytosol]
   Genes: none (spontaneous)

63. Deoxyadenosine transport in via proton symport (periplasm) (DADNt2pp)
   Deoxyadenosine [periplasm] + H+ [periplasm] -> Deoxyadenosine [cytosol] + H+ [cytosol]
   Genes: k141_129_40

64. D-alanine transport via ABC peptide transporter (DALAabcpp)
   D-Alanine [periplasm] + ATP [cytosol] + H2O [cytosol] -> ADP [cytosol] + D-Alanine [cytosol] + H+ [cytosol] + Phosphate [cytosol]
   Genes: k141_104_59

65. Deoxycytidine transport in via proton symport (periplasm) (DCYTt2pp)
   Deoxycytidine [periplasm] + H+ [periplasm] -> Deoxycytidine [cytosol] + H+ [cytosol]
   Genes: k141_129_40

66. Deoxyguanosine transport in via proton symport (periplasm) (DGSNt2pp)
   Deoxyguanosine [periplasm] + H+ [periplasm] -> Deoxyguanosine [cytosol] + H+ [cytosol]
   Genes: k141_129_40

67. Deoxyinosine transport in via proton symport (periplasm) (DINSt2pp)
   Deoxyinosine [periplasm] + H+ [periplasm] -> Deoxyinosine [cytosol] + H+ [cytosol]
   Genes: k141_129_40

68. Deoxy D ribose transport via proton symport periplasm (DRIBtpp)
   Deoxyribose [periplasm] + H+ [periplasm] -> Deoxyribose [cytosol] + H+ [cytosol]
   Genes: k141_122_68

69. Deoxyuridine transport in via proton symport (periplasm) (DURIt2pp)
   Deoxyuridine [periplasm] + H+ [periplasm] -> Deoxyuridine [cytosol] + H+ [cytosol]
   Genes: k141_129_40

70. 1-deoxy-d-xyluose transport (DXYLUDtpp)
   1-deoxy-D-xylulose [periplasm] + H+ [periplasm] -> 1-deoxy-D-xylulose [cytosol] + H+ [cytosol]

71. D-lactate transport via proton symport (periplasm) (D_LACt2pp)
   H+ [periplasm] + D-Lactate [periplasm] -> H+ [cytosol] + D-Lactate [cytosol]
   Genes: k141_139_39

72. Ethanolamine transport in via proton symport (ETHAt2pp)
   Ethanolamine [periplasm] + H+ [periplasm] -> Ethanolamine [cytosol] + H+ [cytosol]
   Genes: k141_68_10

73. Ethanol reversible transport via diffusion (periplasm) (ETOHtrpp)
   Ethanol [periplasm] <-> Ethanol [cytosol]
   Genes: none (spontaneous)

74. Fatty-acid--CoA ligase (isobutanoate transport via vectoral Co-A coupling) (FACOAL40It2pp)
   ATP [cytosol] + CoA [cytosol] + H+ [periplasm] + Isobutyrate [periplasm] -> AMP [cytosol] + H+ [cytosol] + Isobutyryl-CoA [cytosol] + Diphosphate [cytosol]
   Genes: k141_154_29

75. Fatty-acid--CoA ligase (butanoate transport via vectoral Co-A coupling) (FACOAL40t2pp)
   ATP [cytosol] + Butyrate (n-C4:0) [periplasm] + CoA [cytosol] + H+ [periplasm] -> AMP [cytosol] + Butanoyl-CoA [cytosol] + H+ [cytosol] + Diphosphate [cytosol]
   Genes: k141_154_29

76. Fatty-acid--CoA ligase (isovalerate transport via vectoral Co-A coupling) (FACOAL50It2pp)
   3-Methylbutanoic acid [periplasm] + ATP [cytosol] + CoA [cytosol] + H+ [periplasm] -> AMP [cytosol] + H+ [cytosol] + Isovaleryl-CoA [cytosol] + Diphosphate [cytosol]
   Genes: k141_154_29

77. Fatty-acid--CoA ligase (pentanoate / valerate transport via vectoral Co-A coupling) (FACOAL50t2pp)
   ATP [cytosol] + CoA [cytosol] + H+ [periplasm] + Pentanoate [periplasm] -> AMP [cytosol] + H+ [cytosol] + Diphosphate [cytosol] + Pentanoyl-CoA [cytosol]
   Genes: k141_139_47 or k141_154_29 or k141_49_4

78. Formaldehyde transport via diffusion (periplasm) (FALDtpp)
   Formaldehyde [periplasm] <-> Formaldehyde [cytosol]
   Genes: none (spontaneous)

79. Iron (III) transport via ABC system (GTP) (periplasm) (FE3Gabcpp)
   Iron (Fe3+) [periplasm] + GTP [cytosol] + H2O [cytosol] -> Iron (Fe3+) [cytosol] + GDP [cytosol] + H+ [cytosol] + Phosphate [cytosol]
   Genes: k141_169_3

80. Enterochelin transport2 via ABC system periplasm (FEENTER2tpp)
   ATP [cytosol] + Enterochelin [cytosol] + H2O [cytosol] -> ADP [cytosol] + Enterochelin [periplasm] + H+ [cytosol] + Phosphate [cytosol]
   Genes: k141_23_32

81. Fructose transport via PEP:Pyr PTS (f6p generating) (periplasm) (FRUpts2pp)
   D-Fructose [periplasm] + Phosphoenolpyruvate [cytosol] -> D-Fructose 6-phosphate [cytosol] + Pyruvate [cytosol]
   Genes: k141_75_3

82. D-fructose transport via PEP:Pyr PTS (periplasm) (FRUptspp)
   D-Fructose [periplasm] + Phosphoenolpyruvate [cytosol] -> D-Fructose 1-phosphate [cytosol] + Pyruvate [cytosol]
   Genes: k141_75_3

83. L-fucose transport via proton symport (periplasm) (FUCtpp)
   L-Fucose [periplasm] + H+ [periplasm] -> L-Fucose [cytosol] + H+ [cytosol]
   Genes: k141_152_66

84. Fumarate transport via proton symport (3 H) (periplasm) (FUMt2_3pp)
   Fumarate [periplasm] + 3 H+ [periplasm] -> Fumarate [cytosol] + 3 H+ [cytosol]
   Genes: k141_139_115

85. Sn-glycerol-3-phosphoglycerol transport via ABC system (periplasm) (G3PGabcpp)
   ATP [cytosol] + Glycerophosphoglycerol [periplasm] + H2O [cytosol] -> ADP [cytosol] + Glycerophosphoglycerol [cytosol] + H+ [cytosol] + Phosphate [cytosol]

86. D-galactarte transport via proton symport, reversible (periplasm) (GALCTt2rpp)
   D-Galactarate [periplasm] + H+ [periplasm] -> D-Galactarate [cytosol] + H+ [cytosol]
   Genes: k141_163_15

87. D-galactose transport via ABC system (periplasm) (GALabcpp), EC 3.6.3.17
   ATP [cytosol] + D-Galactose [periplasm] + H2O [cytosol] -> ADP [cytosol] + D-Galactose [cytosol] + H+ [cytosol] + Phosphate [cytosol]
   Genes: k141_163_1

88. D-galactose transport in via proton symport (periplasm) (GALt2pp)
   D-Galactose [periplasm] + H+ [periplasm] -> D-Galactose [cytosol] + H+ [cytosol]
   Genes: k141_95_20

89. D-glucose transport via ABC system (periplasm) (GLCabcpp), EC 3.6.3.17
   ATP [cytosol] + D-Glucose [periplasm] + H2O [cytosol] -> ADP [cytosol] + D-Glucose [cytosol] + H+ [cytosol] + Phosphate [cytosol]
   Genes: k141_129_36 or k141_163_1

90. D-glucose transport via PEP:Pyr PTS (periplasm) (GLCptspp)
   D-Glucose [periplasm] + Phosphoenolpyruvate [cytosol] -> D-Glucose 6-phosphate [cytosol] + Pyruvate [cytosol]
   Genes: k141_75_3

91. D-glucose transport in via proton symport (periplasm) (GLCt2pp)
   D-Glucose [periplasm] + H+ [periplasm] -> D-Glucose [cytosol] + H+ [cytosol]
   Genes: k141_163_58 or k141_95_20

92. L-glutamine transport via ABC system (periplasm) (GLNabcpp), EC 3.6.3.21
   ATP [cytosol] + L-Glutamine [periplasm] + H2O [cytosol] -> ADP [cytosol] + L-Glutamine [cytosol] + H+ [cytosol] + Phosphate [cytosol]
   Genes: k141_103_11 or k141_152_48

93. 4-aminobutyrate/glutamate antiport (periplasm) (GLUABUTt7pp)
   4-Aminobutanoate [cytosol] + L-Glutamate [periplasm] <-> 4-Aminobutanoate [periplasm] + L-Glutamate [cytosol]
   Genes: k141_69_21

94. L-glutamate transport via ABC system (periplasm) (GLUabcpp), EC 3.6.3.21
   ATP [cytosol] + L-Glutamate [periplasm] + H2O [cytosol] -> ADP [cytosol] + L-Glutamate [cytosol] + H+ [cytosol] + Phosphate [cytosol]
   Genes: k141_103_11 or k141_48_26 or k141_50_84

95. Glycolate transport via proton symport, reversible (periplasm) (GLYCLTt2rpp)
   Glycolate [periplasm] + H+ [periplasm] -> Glycolate [cytosol] + H+ [cytosol]
   Genes: k141_139_39

96. Glycerol transport via channel (periplasm) (GLYCtpp)
   Glycerol [cytosol] <-> Glycerol [periplasm]
   Genes: none (spontaneous)

97. Guanosine transport in via proton symport (periplasm) (GSNt2pp)
   Guanosine [periplasm] + H+ [periplasm] -> Guanosine [cytosol] + H+ [cytosol]
   Genes: k141_129_40

98. Glutathione export via ABC system (cytoplasm to periplasm) (GTHRDabc2pp)
   ATP [cytosol] + Reduced glutathione [cytosol] + H2O [cytosol] -> ADP [cytosol] + Reduced glutathione [periplasm] + H+ [cytosol] + Phosphate [cytosol]
   Genes: k141_142_18 or k141_150_74 or k141_23_32 or (k141_23_32 and k141_48_41) or (k141_23_32 and k141_84_22)

99. Guanine transport in via proton symport (periplasm) (GUAt2pp)
   Guanine [periplasm] + H+ [periplasm] -> Guanine [cytosol] + H+ [cytosol]
   Genes: k141_72_4

100. Guanine transport via diffusion (periplasm) (GUAtpp)
   Guanine [periplasm] <-> Guanine [cytosol]
   Genes: k141_72_4

101. H2O transport via diffusion (periplasm) (H2Otpp)
   H2O [periplasm] <-> H2O [cytosol]
   Genes: none (spontaneous)

102. Hydrogen transport diffusion (periplasm) (H2tpp)
   Hydrogen [periplasm] <-> Hydrogen [cytosol]
   Genes: none (spontaneous)

103. Mercury  Hg2  transport via diffusion  periplasm to cytoplasm (HG2tppi)
   Mercury charged 2 [periplasm] -> Mercury charged 2 [cytosol]

104. L-histidine transport via ABC system (periplasm) (HISabcpp), EC 3.6.3.21
   ATP [cytosol] + H2O [cytosol] + L-Histidine [periplasm] -> ADP [cytosol] + H+ [cytosol] + L-Histidine [cytosol] + Phosphate [cytosol]
   Genes: k141_50_84

105. L-isoleucine transport via ABC system (periplasm) (ILEabcpp)
   ATP [cytosol] + H2O [cytosol] + L-Isoleucine [periplasm] -> ADP [cytosol] + H+ [cytosol] + L-Isoleucine [cytosol] + Phosphate [cytosol]
   Genes: k141_104_59 or k141_50_82 or k141_50_84 or (k141_155_60 and k141_50_82) or (k141_48_26 and k141_50_82)

106. Indole transport via proton symport, irreversible (periplasm) (INDOLEt2pp)
   H+ [periplasm] + Indole [periplasm] -> H+ [cytosol] + Indole [cytosol]
   Genes: k141_126_16 or (k141_126_16 and k141_153_20)

107. Inosine transport in via proton symport (periplasm) (INSt2pp)
   H+ [periplasm] + Inosine [periplasm] -> H+ [cytosol] + Inosine [cytosol]
   Genes: k141_129_40

108. L-alanyl-L-glutamate transport in via proton symport (periplasm) (LALALGLUtpp)
   L-alanine-L-glutamate [periplasm] + H+ [periplasm] -> L-alanine-L-glutamate [cytosol] + H+ [cytosol]

109. L-leucine transport via ABC system (periplasm) (LEUabcpp)
   ATP [cytosol] + H2O [cytosol] + L-Leucine [periplasm] -> ADP [cytosol] + H+ [cytosol] + L-Leucine [cytosol] + Phosphate [cytosol]
   Genes: k141_104_59 or k141_50_82 or k141_50_84 or (k141_155_60 and k141_50_82) or (k141_48_26 and k141_50_82)

110. L-Lyxose transport via proton symport (periplasm) (LYXt2pp)
   H+ [periplasm] + L-Lyxose [periplasm] -> H+ [cytosol] + L-Lyxose [cytosol]
   Genes: k141_49_27

111. L-lactate reversible transport via proton symport (periplasm) (L_LACt2rpp)
   H+ [periplasm] + L-Lactate [periplasm] -> H+ [cytosol] + L-Lactate [cytosol]
   Genes: k141_139_39

112. Maltose transport via PEP:Pyr PTS (periplasm) (MALTptspp)
   Maltose [periplasm] + Phosphoenolpyruvate [cytosol] -> Maltose 6'-phosphate [cytosol] + Pyruvate [cytosol]
   Genes: k141_75_3

113. Malate transport via proton symport (3 H) (periplasm) (MALt2_3pp)
   3 H+ [periplasm] + L-Malate [periplasm] -> 3 H+ [cytosol] + L-Malate [cytosol]
   Genes: k141_139_115

114. D-mannose transport via PEP:Pyr PTS (periplasm) (MANptspp)
   D-Mannose [periplasm] + Phosphoenolpyruvate [cytosol] -> D-Mannose 6-phosphate [cytosol] + Pyruvate [cytosol]
   Genes: k141_75_3

115. Melibiose transport in via symport (periplasm) (MELIBt2pp)
   H+ [periplasm] + Melibiose [periplasm] -> H+ [cytosol] + Melibiose [cytosol]
   Genes: k141_24_29

116. Methanol reversible transport via diffusion (periplasm) (MEOHtrpp)
   Methanol [periplasm] <-> Methanol [cytosol]
   Genes: none (spontaneous)

117. 1-O-methyl-Beta-D-glucuronate transport via proton symport (periplasm) (METGLCURt2pp)
   H+ [periplasm] + 1-O-methyl-Beta-D-glucuronate [periplasm] -> H+ [cytosol] + 1-O-methyl-Beta-D-glucuronate [cytosol]
   Genes: k141_24_29

118. L-methionine transport via ABC system (periplasm) (METabcpp)
   ATP [cytosol] + H2O [cytosol] + L-Methionine [periplasm] -> ADP [cytosol] + H+ [cytosol] + L-Methionine [cytosol] + Phosphate [cytosol]
   Genes: k141_152_39 or k141_179_10 or k141_37_57 or k141_50_84 or (k141_152_39 and k141_39_4) or (k141_179_10 and k141_39_4)

119. Magnesium transport in via proton symport (periplasm) (MGt2pp)
   H+ [periplasm] + Magnesium [periplasm] -> H+ [cytosol] + Magnesium [cytosol]
   Genes: k141_139_29

120. Methanesulfonate transport via ABC system (periplasm) (MSO3abcpp)
   ATP [cytosol] + H2O [cytosol] + Methanesulfonate [periplasm] -> ADP [cytosol] + H+ [cytosol] + Methanesulfonate [cytosol] + Phosphate [cytosol]
   Genes: k141_139_111